Glycine, serine and threonine metabolism in Burkholderia pseudomallei K96243
Subsystem of KBase model GCF_000011545.1, a genome-scale metabolic model of Burkholderia pseudomallei K96243. It holds 29 reactions and 41 genes.
The model file names no subsystems; reactions are grouped by the subsystem or pathway that their identifiers have in BiGG, VMH, KEGG or MetaCyc, so a group may be only a fragment of its pathway.

reaction | equation | compartment | EC | gene rule | PMID
rxn00337_c0: ATP:L-aspartate 4-phosphotransferase | ATP + L-Aspartate ⇌ ADP + 4-Phospho-L-aspartate | cytosol | 2.7.2.4 | BPSL2239 | -
rxn01643_c0: L-Aspartate-4-semialdehyde:NADP+ oxidoreductase (phosphorylating) | NADPH + H+ + 4-Phospho-L-aspartate → NADP + Phosphate + L-Aspartate4-semialdehyde | cytosol | 1.2.1.11 | BPSS1704 | -
rxn01301_c0: L-Homoserine:NAD+ oxidoreductase | NAD + L-Homoserine ⇌ NADH + H+ + L-Aspartate4-semialdehyde | cytosol | 1.1.1.3 | BPSL1477 | -
rxn01302_c0: L-Homoserine:NADP+ oxidoreductase | NADP + L-Homoserine ⇌ NADPH + H+ + L-Aspartate4-semialdehyde | cytosol | 1.1.1.3 | BPSL1477 | -
rxn01102_c0: ATP:(R)-glycerate 3-phosphotransferase | ATP + Glycerate ⇌ ADP + H+ + 3-Phosphoglycerate | cytosol | 2.7.1.31 | BPSS0127 and BPSL1401 | -
rxn01101_c0: 3-Phospho-D-glycerate:NAD+ 2-oxidoreductase | NAD + 3-Phosphoglycerate ⇌ NADH + H+ + 3-Phosphonooxypyruvate | cytosol | 1.1.1.95 | BPSL0116 and BPSL0334 and BPSL1250 and BPSS1362 | -
rxn02914_c0: 3-Phosphoserine:2-oxoglutarate aminotransferase | 2-Oxoglutarate + phosphoserine ⇌ L-Glutamate + 3-Phosphonooxypyruvate | cytosol | 2.6.1.52 | BPSL2519 and BPSL2219 | -
rxn00433_c0: Sarcosine:oxygen oxidoreductase (demethylating) | H2O + O2 + Sarcosine → H2O2 + Glycine + Formaldehyde | cytosol | 1.5.3.1 | BPSS1367 and BPSS1369 and BPSL2405 and BPSS0936 | -
rxn00692_c0: 5,10-Methylenetetrahydrofolate:glycine hydroxymethyltransferase | H2O + Glycine + 5-10-Methylenetetrahydrofolate ⇌ L-Serine + Tetrahydrofolate | cytosol | 2.1.2.1 | BPSL2758 and BPSS0547 | -
rxn00165_c0: L-serine ammonia-lyase | L-Serine → NH3 + Pyruvate | cytosol | 4.2.1.13, 4.3.1.17, 4.3.1.19 | BPSS1370 and BPSL3364 | -
rxn00422_c0: L-Serine:pyruvate aminotransferase | Pyruvate + L-Serine ⇌ L-Alanine + Hydroxypyruvate | cytosol | 2.6.1.51 | BPSL2732 | -
rxn01013_c0: D-Glycerate:NADP+ 2-oxidoreductase | NADP + Glycerate ⇌ NADPH + H+ + Hydroxypyruvate | cytosol | 1.1.1.79, 1.1.1.81 | BPSL2459 | -
rxn01011_c0: D-Glycerate:NAD+ 2-oxidoreductase | NAD + Glycerate ⇌ NADH + H+ + Hydroxypyruvate | cytosol | 1.1.1.26, 1.1.1.29, 1.1.1.81 | BPSL2459 | -
rxn01964_c0: L-serine hydro-lyase [adding 1-C-(indol-3-yl)glycerol 3-phosphate; L-tryptophan and glyceraldehyde-3-phosphate-forming] | L-Serine + Indoleglycerol phosphate → H2O + L-Tryptophan + Glyceraldehyde3-phosphate | cytosol | 4.2.1.20 | BPSS1699 and BPSS1697 | -
rxn06600_c0: S-aminomethyldihydrolipoylprotein:(6S)-tetrahydrofolate aminomethyltransferase (ammonia-forming) | Tetrahydrofolate + S-Aminomethyldihydrolipoylprotein → NH3 + 5-10-Methylenetetrahydrofolate + Dihydrolipolprotein | cytosol | 2.1.2.10 | BPSL3361 and BPSL3360 | -
rxn06493_c0: dihydrolipoylprotein:NAD+ oxidoreductase | NAD + Dihydrolipolprotein ⇌ NADH + H+ + Lipoylprotein | cytosol | 1.8.1.4 | (BPSL3362 and BPSL3361) or BPSL3361 | -
rxn06377_c0: glycine:lipoylprotein oxidoreductase (decarboxylating and acceptor-aminomethylating) | Glycine + H+ + Lipoylprotein → CO2 + S-Aminomethyldihydrolipoylprotein | cytosol | 1.4.4.2 | BPSL3362 | -
rxn00269_c0: glycine:oxygen oxidoreductase (deaminating) | H2O + O2 + Glycine → NH3 + H2O2 + Glyoxalate | cytosol | 1.4.3.19, 1.4.3.2, 1.4.3.3 | BPSL3154 | -
rxn00541_c0: L-threonine acetaldehyde-lyase (glycine-forming) | L-Threonine ⇌ Glycine + Acetaldehyde | cytosol | 4.1.2.5 | BPSS0236 | -
rxn00274_c0: Acetyl-CoA:glycine C-acetyltransferase | Acetyl-CoA + Glycine ⇌ CoA + L-2-Amino-acetoacetate | cytosol | 2.3.1.29 | BPSS0005 | -
rxn01068_c0: L-Threonine:NAD+ oxidoreductase | NAD + L-Threonine ⇌ NADH + H+ + L-2-Amino-acetoacetate | cytosol | 1.1.1.103 | BPSS0006 | -
rxn01300_c0: ATP:L-homoserine O-phosphotransferase | ATP + L-Homoserine ⇌ ADP + H+ + O-Phospho-L-homoserine | cytosol | 2.7.1.39 | BPSS1779 | -
rxn01069_c0: O-phospho-L-homoserine phosphate-lyase (adding water;L-threonine-forming) | H2O + O-Phospho-L-homoserine → Phosphate + L-Threonine | cytosol | 4.2.3.1, 4.2.99.2 | BPSL1478 | -
rxn00737_c0: L-threonine ammonia-lyase (2-oxobutanoate-forming) | L-Threonine → NH3 + 2-Oxobutyrate | cytosol | 4.3.1.19 | BPSL2102 or (BPSS1279 and BPSL0633) | -
rxn00420_c0: O-phospho-L-serine phosphohydrolase | H2O + phosphoserine → Phosphate + L-Serine | cytosol | 3.1.3.3 | BPSL1543 and BPSL2820 and BPSL0834 | -
rxn00166_c0: D-serine ammonia-lyase | D-Serine → NH3 + Pyruvate | cytosol | 4.3.1.18 | BPSS2116 | -
rxn10770_c0: choline dehydrogenase | NAD + Choline ⇌ NADH + H+ + Betaine aldehyde | cytosol | 1.1.1.1 | BPSS1355 | -
rxn01867_c0: p-cumic alcohol:NAD+ oxidoreductase | H2O + NAD + Betaine aldehyde → NADH + 2 H+ + BET | cytosol | 1.2.1.8 | BPSS1354 | -
rxn01868_c0: p-Cumic alcohol:NADP+ oxidoreductase | H2O + NADP + Betaine aldehyde → NADPH + 2 H+ + BET | cytosol | 1.2.1.8 | BPSS1354 | -

Genes: BPSS1354, BPSS1370, BPSL3364, BPSL3362, BPSL3361, BPSL2239, BPSS0127, BPSL1401, BPSL2758, BPSS0547, BPSL3154, BPSS1367, BPSS1369, BPSL2405, BPSS0936, BPSL1477, BPSS1704, BPSL2102, BPSS1279, BPSL0633, BPSL2459, BPSL2732, BPSS1779, BPSL1543, BPSL2820, BPSL0834, BPSL1478, BPSL0116, BPSL0334, BPSL1250, BPSS1362, BPSL3360, BPSS0006, BPSS2116, BPSS0236, BPSS1355, BPSS1699, BPSS1697, BPSS0005, BPSL2519, BPSL2219